One subsystem of Gut microbiome atlas model msp_0338, a genome-scale metabolic model of Fusobacterium mortiferum (metagenomic species pangenome msp_0338): 7 reactions.
The model file names no subsystems; reactions are grouped by the subsystem or pathway that their identifiers have in BiGG, VMH, KEGG or MetaCyc, so a group may be only a fragment of its pathway.

1. 4-imidazolone-5-propanoate amidohydrolase, EC 3.5.2.7
   H2O + 4-Imidazolone-5-propanoate -> N-Formimino-L-glutamate  (cytosol)

2. 4,5-Dihydro-4-oxo-5-imidazolepropanoate hydro-lyase, EC 4.2.1.49
   4-Imidazolone-5-propanoate -> H2O + Urocanate  (cytosol)

3. L-Histidinol-phosphate phosphohydrolase, EC 3.1.3.15
   H2O + L-histidinol-phosphate -> Phosphate + H+ + L-Histidinol  (cytosol)

4. 5-Amino-2-oxopentanoate:2-oxoglutarate aminotransferase, EC 2.6.1.9
   2-Oxoglutarate + L-histidinol-phosphate <-> L-Glutamate + imidazole acetol-phosphate  (cytosol)

5. N-Formimino-L-glutamate formiminohydrolase, EC 3.5.3.8
   L-Glutamate + Formamide -> H2O + N-Formimino-L-glutamate  (cytosol)

6. Phosphoribosyl-ATP pyrophosphohydrolase, EC 3.6.1.31
   H2O + Phosphoribosyl-ATP -> PPi + Phosphoribosyl-AMP  (cytosol)

7. 1-(5-phospho-D-ribosyl)-AMP 1,6-hydrolase, EC 3.5.4.19
   H2O + Phosphoribosyl-AMP <-> phosphoribosylformiminoaicar-phosphate  (cytosol)

Subsystem: Histidine metabolism